A KEGG organism pathway
Organism: Bifidobacterium dentium JCM 1195 = DSM 20436 (Prokaryotes > Bacteria > Actinomycetota > Bifidobacterium)
Projected from a reference pathway through KEGG orthologs, so not all of it need apply to this organism.

Reaction sequence 1
Step 1: Acetyl-[acyl-carrier protein] + Malonyl-[acyl-carrier protein] => Acetoacetyl-[acp]. Acetyl-[acyl-carrier protein] + Malonyl-[acyl-carrier protein] <=> Acetoacetyl-[acp] + CO2 + Acyl-carrier protein (R04355, EC 2.3.1.-). Catalysed by fatty acid synthase, bacteria type: BBDE_0344.
Step 2: Acetoacetyl-[acp] <=> (3R)-3-Hydroxybutanoyl-[acyl-carrier protein]. (3R)-3-Hydroxybutanoyl-[acyl-carrier protein] + NADP+ <=> Acetoacetyl-[acp] + NADPH + H+ (R04533, EC 2.3.1.-). Catalysed by fatty acid synthase, bacteria type: BBDE_0344.
Step 3: (3R)-3-Hydroxybutanoyl-[acyl-carrier protein] <=> But-2-enoyl-[acyl-carrier protein]. (3R)-3-Hydroxybutanoyl-[acyl-carrier protein] <=> But-2-enoyl-[acyl-carrier protein] + H2O (R04428, EC 2.3.1.-). Catalysed by fatty acid synthase, bacteria type: BBDE_0344.
Step 4: But-2-enoyl-[acyl-carrier protein] <=> Butyryl-[acp]. Butyryl-[acp] + NAD+ <=> But-2-enoyl-[acyl-carrier protein] + NADH + H+ (R04429, EC 2.3.1.-). Catalysed by fatty acid synthase, bacteria type: BBDE_0344.
Step 5: Butyryl-[acp] + Malonyl-[acyl-carrier protein] => 3-Oxohexanoyl-[acp]. Butyryl-[acp] + Malonyl-[acyl-carrier protein] <=> 3-Oxohexanoyl-[acp] + CO2 + Acyl-carrier protein (R04952, EC 2.3.1.-). Catalysed by fatty acid synthase, bacteria type: BBDE_0344.
Step 6: 3-Oxohexanoyl-[acp] <=> (3R)-3-Hydroxyhexanoyl-[acyl-carrier protein]. (3R)-3-Hydroxyhexanoyl-[acyl-carrier protein] + NADP+ <=> 3-Oxohexanoyl-[acp] + NADPH + H+ (R04953, EC 2.3.1.-). Catalysed by fatty acid synthase, bacteria type: BBDE_0344.
Step 7: (3R)-3-Hydroxyhexanoyl-[acyl-carrier protein] <=> trans-Hex-2-enoyl-[acp]. (3R)-3-Hydroxyhexanoyl-[acyl-carrier protein] <=> trans-Hex-2-enoyl-[acp] + H2O (R04954, EC 2.3.1.-). Catalysed by fatty acid synthase, bacteria type: BBDE_0344.
Step 8: trans-Hex-2-enoyl-[acp] <=> Hexanoyl-[acp]. Hexanoyl-[acp] + NAD+ <=> trans-Hex-2-enoyl-[acp] + NADH + H+ (R04955, EC 2.3.1.-). Catalysed by fatty acid synthase, bacteria type: BBDE_0344.
Step 9: Hexanoyl-[acp] + Malonyl-[acyl-carrier protein] => 3-Oxooctanoyl-[acp]. Hexanoyl-[acp] + Malonyl-[acyl-carrier protein] <=> 3-Oxooctanoyl-[acp] + CO2 + Acyl-carrier protein (R04957, EC 2.3.1.-). Catalysed by fatty acid synthase, bacteria type: BBDE_0344.
Step 10: 3-Oxooctanoyl-[acp] <=> (3R)-3-Hydroxyoctanoyl-[acyl-carrier protein]. (3R)-3-Hydroxyoctanoyl-[acyl-carrier protein] + NADP+ <=> 3-Oxooctanoyl-[acp] + NADPH + H+ (R04536, EC 2.3.1.-). Catalysed by fatty acid synthase, bacteria type: BBDE_0344.
Step 11: (3R)-3-Hydroxyoctanoyl-[acyl-carrier protein] <=> trans-Oct-2-enoyl-[acp]. (3R)-3-Hydroxyoctanoyl-[acyl-carrier protein] <=> trans-Oct-2-enoyl-[acp] + H2O (R04537, EC 2.3.1.-). Catalysed by fatty acid synthase, bacteria type: BBDE_0344.
Step 12: trans-Oct-2-enoyl-[acp] <=> Octanoyl-[acp]. Octanoyl-[acp] + NAD+ <=> trans-Oct-2-enoyl-[acp] + NADH + H+ (R04958, EC 2.3.1.-). Catalysed by fatty acid synthase, bacteria type: BBDE_0344.
Step 13: Octanoyl-[acp] + Malonyl-[acyl-carrier protein] => 3-Oxodecanoyl-[acp]. Octanoyl-[acp] + Malonyl-[acyl-carrier protein] <=> 3-Oxodecanoyl-[acp] + CO2 + Acyl-carrier protein (R04960, EC 2.3.1.-). Catalysed by fatty acid synthase, bacteria type: BBDE_0344.
Step 14: 3-Oxodecanoyl-[acp] <=> (3R)-3-Hydroxydecanoyl-[acyl-carrier protein]. (3R)-3-Hydroxydecanoyl-[acyl-carrier protein] + NADP+ <=> 3-Oxodecanoyl-[acp] + NADPH (R04534, EC 2.3.1.-). Catalysed by fatty acid synthase, bacteria type: BBDE_0344.
Step 15: (3R)-3-Hydroxydecanoyl-[acyl-carrier protein] <=> trans-Dec-2-enoyl-[acp]. (3R)-3-Hydroxydecanoyl-[acyl-carrier protein] <=> trans-Dec-2-enoyl-[acp] + H2O (R04535, EC 2.3.1.-). Catalysed by fatty acid synthase, bacteria type: BBDE_0344.
Step 16: trans-Dec-2-enoyl-[acp] <=> Decanoyl-[acp]. Decanoyl-[acp] + NAD+ <=> trans-Dec-2-enoyl-[acp] + NADH + H+ (R04961, EC 2.3.1.-). Catalysed by fatty acid synthase, bacteria type: BBDE_0344.
Step 17: Decanoyl-[acp] + Malonyl-[acyl-carrier protein] => 3-Oxododecanoyl-[acp]. Decanoyl-[acp] + Malonyl-[acyl-carrier protein] <=> 3-Oxododecanoyl-[acp] + CO2 + Acyl-carrier protein (R04963, EC 2.3.1.-). Catalysed by fatty acid synthase, bacteria type: BBDE_0344.
Step 18: 3-Oxododecanoyl-[acp] <=> (3R)-3-Hydroxydodecanoyl-[acyl-carrier protein]. (3R)-3-Hydroxydodecanoyl-[acyl-carrier protein] + NADP+ <=> 3-Oxododecanoyl-[acp] + NADPH + H+ (R04964, EC 2.3.1.-). Catalysed by fatty acid synthase, bacteria type: BBDE_0344.
Step 19: (3R)-3-Hydroxydodecanoyl-[acyl-carrier protein] <=> trans-Dodec-2-enoyl-[acp]. (3R)-3-Hydroxydodecanoyl-[acyl-carrier protein] <=> trans-Dodec-2-enoyl-[acp] + H2O (R04965, EC 2.3.1.-). Catalysed by fatty acid synthase, bacteria type: BBDE_0344.
Step 20: trans-Dodec-2-enoyl-[acp] <=> Dodecanoyl-[acyl-carrier protein]. Dodecanoyl-[acyl-carrier protein] + NAD+ <=> trans-Dodec-2-enoyl-[acp] + NADH + H+ (R04724, EC 2.3.1.-). Catalysed by fatty acid synthase, bacteria type: BBDE_0344.
Step 21: Dodecanoyl-[acyl-carrier protein] + Malonyl-[acyl-carrier protein] => 3-Oxotetradecanoyl-[acp]. Dodecanoyl-[acyl-carrier protein] + Malonyl-[acyl-carrier protein] <=> 3-Oxotetradecanoyl-[acp] + CO2 + Acyl-carrier protein (R04726, EC 2.3.1.-). Catalysed by fatty acid synthase, bacteria type: BBDE_0344.
Step 22: 3-Oxotetradecanoyl-[acp] <=> (3R)-3-Hydroxytetradecanoyl-[acyl-carrier protein]. (3R)-3-Hydroxytetradecanoyl-[acyl-carrier protein] + NADP+ <=> 3-Oxotetradecanoyl-[acp] + NADPH + H+ (R04566, EC 2.3.1.-). Catalysed by fatty acid synthase, bacteria type: BBDE_0344.
Step 23: (3R)-3-Hydroxytetradecanoyl-[acyl-carrier protein] <=> trans-Tetradec-2-enoyl-[acp]. (3R)-3-Hydroxytetradecanoyl-[acyl-carrier protein] <=> trans-Tetradec-2-enoyl-[acp] + H2O (R04568, EC 2.3.1.-). Catalysed by fatty acid synthase, bacteria type: BBDE_0344.
Step 24: trans-Tetradec-2-enoyl-[acp] <=> Tetradecanoyl-[acp]. Tetradecanoyl-[acp] + NAD+ <=> trans-Tetradec-2-enoyl-[acp] + NADH + H+ (R04966, EC 2.3.1.-). Catalysed by fatty acid synthase, bacteria type: BBDE_0344.
Step 25: Tetradecanoyl-[acp] + Malonyl-[acyl-carrier protein] => 3-Oxohexadecanoyl-[acp]. Tetradecanoyl-[acp] + Malonyl-[acyl-carrier protein] <=> 3-Oxohexadecanoyl-[acp] + CO2 + Acyl-carrier protein (R04968, EC 2.3.1.-). Catalysed by fatty acid synthase, bacteria type: BBDE_0344.
Step 26: 3-Oxohexadecanoyl-[acp] <=> (3R)-3-Hydroxypalmitoyl-[acyl-carrier protein]. (3R)-3-Hydroxypalmitoyl-[acyl-carrier protein] + NADP+ <=> 3-Oxohexadecanoyl-[acp] + NADPH + H+ (R04543, EC 2.3.1.-). Catalysed by fatty acid synthase, bacteria type: BBDE_0344.
Step 27: (3R)-3-Hydroxypalmitoyl-[acyl-carrier protein] <=> trans-Hexadec-2-enoyl-[acp]. (3R)-3-Hydroxypalmitoyl-[acyl-carrier protein] <=> trans-Hexadec-2-enoyl-[acp] + H2O (R04544, EC 2.3.1.-). Catalysed by fatty acid synthase, bacteria type: BBDE_0344.
Step 28: trans-Hexadec-2-enoyl-[acp] <=> Hexadecanoyl-[acp]. Hexadecanoyl-[acp] + NAD+ <=> trans-Hexadec-2-enoyl-[acp] + NADH + H+ (R04969, EC 2.3.1.-). Catalysed by fatty acid synthase, bacteria type: BBDE_0344.

Reaction sequence 2
Step 1: Acetyl-CoA <=> Malonyl-CoA. ATP + Acetyl-CoA + HCO3- <=> ADP + Orthophosphate + Malonyl-CoA (R00742, EC 6.4.1.2). Catalysed by acetyl-CoA/propionyl-CoA/long-chain acyl-CoA carboxylase, biotin carboxylase, biotin carboxyl carrier protein: BBDE_0342, BBDE_0097.
Step 2: Malonyl-CoA => Malonyl-[acyl-carrier protein]. Malonyl-CoA + Acyl-carrier protein <=> CoA + Malonyl-[acyl-carrier protein] (R01626, EC 2.3.1.-). Catalysed by fatty acid synthase, bacteria type: BBDE_0344.
Step 3: From the substrate of step 1: Acetyl-CoA => Acetyl-[acyl-carrier protein]. Acetyl-CoA + Acyl-carrier protein <=> CoA + Acetyl-[acyl-carrier protein] (R01624, EC 2.3.1.-). Catalysed by fatty acid synthase, bacteria type: BBDE_0344.
Step 4: Acetyl-[acyl-carrier protein] + Malonyl-[acyl-carrier protein] => Acetoacetyl-[acp]. Reaction R04355 (BBDE_0344), as in step 1 of reaction sequence 1.

Further reactions
Hexadecanoic acid => Palmitoyl-CoA. ATP + Hexadecanoic acid + CoA <=> AMP + Palmitoyl-CoA + Diphosphate (R01280, EC 6.2.1.3). Catalysed by long-chain-fatty-acid---CoA ligase: BBDE_1149, BBDE_1154, BBDE_1003, BBDE_1809.
Hexadecanoyl-[acp] + Malonyl-[acyl-carrier protein] => 3-Oxostearoyl-[acp]. Hexadecanoyl-[acp] + Malonyl-[acyl-carrier protein] <=> 3-Oxostearoyl-[acp] + Acyl-carrier protein + CO2 (R07762, EC 2.3.1.-). Catalysed by fatty acid synthase, bacteria type: BBDE_0344.
3-Oxostearoyl-[acp] <=> (3R)-3-Hydroxyoctadecanoyl-[acyl-carrier protein]. 3-Oxostearoyl-[acp] + NADPH + H+ <=> (3R)-3-Hydroxyoctadecanoyl-[acyl-carrier protein] + NADP+ (R07763, EC 2.3.1.-). Catalysed by fatty acid synthase, bacteria type: BBDE_0344.
(3R)-3-Hydroxyoctadecanoyl-[acyl-carrier protein] <=> (2E)-Octadecenoyl-[acp]. (3R)-3-Hydroxyoctadecanoyl-[acyl-carrier protein] <=> (2E)-Octadecenoyl-[acp] + H2O (R07764, EC 2.3.1.-). Catalysed by fatty acid synthase, bacteria type: BBDE_0344.
(2E)-Octadecenoyl-[acp] <=> Octadecanoyl-[acyl-carrier protein]. (2E)-Octadecenoyl-[acp] + NADH + H+ <=> Octadecanoyl-[acyl-carrier protein] + NAD+ (R07765, EC 2.3.1.-). Catalysed by fatty acid synthase, bacteria type: BBDE_0344.
Hexadecanoyl-[acp] => Palmitoyl-CoA. Hexadecanoyl-[acp] + CoA <=> Palmitoyl-CoA + Acyl-carrier protein (R10700, EC 2.3.1.-). Catalysed by fatty acid synthase, bacteria type: BBDE_0344.
Long-chain fatty acid => Long-chain acyl-CoA. ATP + Long-chain fatty acid + CoA <=> AMP + Diphosphate + Long-chain acyl-CoA (R00390, EC 6.2.1.3). Catalysed by long-chain-fatty-acid---CoA ligase: BBDE_1149, BBDE_1154, BBDE_1003, BBDE_1809.
Malonyl-CoA + Acetyl-CoA => Long-chain acyl-CoA. Acetyl-CoA + n Malonyl-CoA + n NADPH + n NADH + 2n H+ <=> Long-chain acyl-CoA + n CoA + n CO2 + n NADP+ + n NAD+ + n H2O (R12328, EC 2.3.1.-). Catalysed by fatty acid synthase, bacteria type: BBDE_0344.

Name of this pathway: Fatty acid biosynthesis - Bifidobacterium dentium JCM 1195 = DSM 20436
KEGG pathway bdn00061
Class: Metabolism > Lipid metabolism

Modules complete in this genome
beta-Oxidation, acyl-CoA synthesis (M00086)
Fatty acid biosynthesis, elongation (M00083)
